Methane metabolism in Neisseria cinerea
Subsystem of 483.52 (emmamglass/PATHGENN), a genome-scale metabolic model of Neisseria cinerea. It holds 8 reactions and 10 genes.
The model file names no subsystems; reactions are grouped by the subsystem or pathway that their identifiers have in BiGG, VMH, KEGG or MetaCyc, so a group may be only a fragment of its pathway.
Identifiers like ncz:NCTC10294_00011 are KEGG genes, often of other species, which seem to stand in for this genome's matching genes.

1. Fructose-Bisphosphate Aldolase, Putative, EC 4.1.2.13
   Glycerone-phosphate + Glyceraldehyde3-phosphate <=> D-fructose-1,6-bisphosphate  (cytosol)
   Genes: ncz:NCTC10294_00011

2. Fructose-1,6-Bisphosphatase, Putative / D-Fructose-1,6-Bisphosphate 1-Phosphohydrolase, Putative / Fbpase, Putative, EC 3.1.3.11
   H2O + D-fructose-1,6-bisphosphate <=> Phosphate + D-fructose-6-phosphate  (cytosol)
   Genes: ncz:NCTC10294_00784

3. rxn07849, EC 1.2.99.5
   Formylmethanofuran + H2O <=> Formate + Methanofuran  (cytosol)
   Genes: has:Halsa_2209 or mhu:Mhun_0250 or mmet:MCMEM_1320

4. S-FORMYLGLUTATHIONE-HYDROLASE-RXN, EC 3.1.2.12
   H2O + S-Formylglutathione <=> GSH + Formate + H+  (cytosol)
   Genes: ncz:NCTC10294_00818

5. S-(Hydroxymethyl)Glutathione Synthase, EC 4.4.1.22
   Formaldehyde + GSH <=> S-(Hydroxymethyl)glutathione  (cytosol)
   Genes: sfh:SFHH103_05888

6. RXN-2962, EC 1.-.-.-, 1.1.1.284
   S-(Hydroxymethyl)glutathione + NAD <=> S-Formylglutathione + NADH + H+  (cytosol)
   Genes: ncz:NCTC10294_00817

7. Formate dehydrogenase (NADP+), EC 1.17.1.10, 1.2.1.43
   NADP + Formate => NADPH + CO2  (cytosol)
   Genes: gme:Gmet_3022

8. 5,10-methylenetetrahydromethanopterin:glycine hydroxymethyltransferase, EC 2.1.2.-, 2.1.2.1
   H4MPT + L-Serine <=> 5,10-Methylenetetrahydromethanopterin + H2O + Glycine  (cytosol)
   Genes: ncz:NCTC10294_00786